One carbon pool by folate - Synechococcus sp. KORDI-100
KEGG pathway synk00670
Organism: Synechococcus sp. KORDI-100 (Prokaryotes > Bacteria > Cyanobacteriota > Synechococcus)
Genes are placed on KEGG's reference pathway by orthology. The organism may not use every step.
Only part of this genome's gene assignments is listed here.
Class: Metabolism > Metabolism of cofactors and vitamins

C1-unit interconversion, prokaryotes (module M00140, partly present)
1) Tetrahydrofolate <=> 5,10-Methylenetetrahydrofolate. 5,10-Methylenetetrahydrofolate + Glycine + H2O <=> Tetrahydrofolate + L-Serine (R00945, EC 2.1.2.1). Catalysed by glycine hydroxymethyltransferase: KR100_02620.
2) 5,10-Methylenetetrahydrofolate <=> 5,10-Methenyltetrahydrofolate. 5,10-Methylenetetrahydrofolate + NADP+ <=> 5,10-Methenyltetrahydrofolate + NADPH (R01220, EC 1.5.1.5). Catalysed by methylenetetrahydrofolate dehydrogenase (NADP+) / methenyltetrahydrofolate cyclohydrolase: KR100_05895.
3) 5,10-Methenyltetrahydrofolate <=> 10-Formyltetrahydrofolate. 5,10-Methenyltetrahydrofolate + H2O <=> 10-Formyltetrahydrofolate + H+ (R01655, EC 3.5.4.9). Catalysed by methylenetetrahydrofolate dehydrogenase (NADP+) / methenyltetrahydrofolate cyclohydrolase: KR100_05895.
4) 10-Formyltetrahydrofolate <=> Tetrahydrofolate. Reaction R00943.

Methionine degradation (module M00035, partly present)
1) L-Methionine => S-Adenosyl-L-methionine. Orthophosphate + Diphosphate + S-Adenosyl-L-methionine <=> ATP + L-Methionine + H2O (R00177, EC 2.5.1.6). Catalysed by S-adenosylmethionine synthetase: KR100_03810.
2) S-Adenosyl-L-methionine => S-Adenosyl-L-homocysteine. Reaction R04858.
3) S-Adenosyl-L-homocysteine => L-Homocysteine. S-Adenosyl-L-homocysteine + H2O <=> Adenosine + L-Homocysteine (R00192, EC 3.13.2.1). Catalysed by adenosylhomocysteinase: KR100_01720.
4) L-Serine + L-Homocysteine => L-Cystathionine. Reaction R01290.

Further reactions
* L-Cystathionine => L-Cysteine. L-Cystathionine + H2O <=> L-Cysteine + Ammonia + 2-Oxobutanoate (R01001, EC 4.4.1.1). Catalysed by cystathionine gamma-lyase: KR100_12390.
* 5-Methyltetrahydrofolate <=> Tetrahydrofolate. 5-Methyltetrahydrofolate + L-Homocysteine <=> Tetrahydrofolate + L-Methionine (R00946, EC 2.1.1.13). Catalysed by 5-methyltetrahydrofolate--homocysteine methyltransferase: KR100_08715.
* Tetrahydrofolate <=> 5,10-Methylenetetrahydrofolate. [Protein]-S8-aminomethyldihydrolipoyllysine + Tetrahydrofolate <=> Dihydrolipoylprotein + 5,10-Methylenetetrahydrofolate + Ammonia (R04125, EC 2.1.2.10). Catalysed by glycine cleavage system T protein (aminomethyltransferase): KR100_00335.
* 5,10-Methylenetetrahydrofolate <=> Tetrahydrofolate. 5,10-Methylenetetrahydrofolate + dUMP + NADPH + H+ <=> Tetrahydrofolate + dTMP + NADP+ (R06613, EC 2.1.1.148). Catalysed by thymidylate synthase (FAD): KR100_02720.
* 5,10-Methylenetetrahydrofolate => 5-Methyltetrahydrofolate. 5-Methyltetrahydrofolate + NAD+ <=> 5,10-Methylenetetrahydrofolate + NADH + H+ (R07168, EC 1.5.1.54). Catalysed by methylenetetrahydrofolate reductase (NADH): KR100_14870.
* 5,10-Methenyltetrahydrofolate => Folinic acid. Folinic acid <=> 5,10-Methenyltetrahydrofolate + H2O (R02300, EC 2.1.2.10). Catalysed by glycine cleavage system T protein (aminomethyltransferase): KR100_00335.
* Folinic acid => 5,10-Methenyltetrahydrofolate. ATP + Folinic acid + H+ <=> ADP + Orthophosphate + 5,10-Methenyltetrahydrofolate (R02301, EC 6.3.3.2). Catalysed by 5-formyltetrahydrofolate cyclo-ligase: KR100_05700.
* 5,10-Methenyltetrahydrofolate => Tetrahydrofolate. 5'-Phosphoribosylglycinamide + 5,10-Methenyltetrahydrofolate + H2O <=> 5'-Phosphoribosyl-N-formylglycinamide + Tetrahydrofolate (R04326, EC 2.1.2.2). Catalysed by phosphoribosylglycinamide formyltransferase 1: KR100_08890.
* 10-Formyltetrahydrofolate => Tetrahydrofolate. 10-Formyltetrahydrofolate + H2O <=> Formate + Tetrahydrofolate (R00944, EC 3.5.1.10). Catalysed by formyltetrahydrofolate deformylase: KR100_00700.
* 10-Formyltetrahydrofolate <=> Tetrahydrofolate. 10-Formyltetrahydrofolate + 5'-Phosphoribosylglycinamide <=> Tetrahydrofolate + 5'-Phosphoribosyl-N-formylglycinamide (R04325, EC 2.1.2.2). Catalysed by phosphoribosylglycinamide formyltransferase 1: KR100_08890.
* 10-Formyltetrahydrofolate <=> Tetrahydrofolate. 10-Formyltetrahydrofolate + 1-(5'-Phosphoribosyl)-5-amino-4-imidazolecarboxamide <=> Tetrahydrofolate + 1-(5'-Phosphoribosyl)-5-formamido-4-imidazolecarboxamide (R04560, EC 2.1.2.3). Catalysed by phosphoribosylaminoimidazolecarboxamide formyltransferase / IMP cyclohydrolase: KR100_02560.

Other genes on the map
* KR100_15510: glycine dehydrogenase [K00281; EC 1.4.4.2]
* KR100_11735: dihydrolipoamide dehydrogenase [K00382; EC 1.8.1.4]
* KR100_15515: glycine cleavage system H protein [K02437]

Modules complete in this genome
* Glycine cleavage system (M00621)
